AGORA2 Acinetobacter baumannii ABNIH4, a genome-scale metabolic model of Acinetobacter baumannii ABNIH4: subsystems with one or two reactions

1. Salicylate hydroxylase (EC 1.14.13.1)
   1-Hydroxy-2-naphthoate + 2 proton + Nicotinamide adenine dinucleotide - reduced + O2 -> 1,2-Naphthalenediol + Carbon dioxide + Water + Nicotinamide adenine dinucleotide  (cytosol)
   Genes: ABNIH4_RS21755
2. salicylate,NADH:oxygen oxidoreductase (1-hydroxylating, decarboxylating), EC 1.14.13.1
   proton + Nicotinamide adenine dinucleotide - reduced + O2 + Salicylic acid, o-Hydroxybenzoic acid -> Catechol + Carbon dioxide + Water + Nicotinamide adenine dinucleotide  (cytosol)
   Genes: ABNIH4_RS21755
Subsystem: Polycyclic aromatic hydrocarbon degradation

1. 3-Hydroxypropionyl-CoA hydro-lyase
   3-hydroxypropanoyl-CoA(4-) <-> Water + acryloyl-CoA(4-)  (cytosol)
   Genes: ABNIH4_RS36450 or ABNIH4_RS26895 or ABNIH4_RS25910 or ABNIH4_RS24975 or ABNIH4_RS28525 or ABNIH4_RS21805
Subsystem: Carbon fixation pathways in prokaryotes

1. 4-Nitrophenyl phosphate phosphohydrolase, EC 3.1.3.1, 3.1.3.2, 3.1.3.41
   4-nitrophenyl phosphate(2-) + Water -> proton + hydrogenphosphate + 4-Hydroxynitrobenzene, p-Nitrophenol  (cytosol)
   Genes: ABNIH4_RS27685
Subsystem: Aminobenzoate degradation

1. 2 aminoethylphosphonate pyruvate transaminase, EC 2.6.1.37
   (2-Aminoethyl)phosphonate + Pyruvate -> L-alanine + Phosphonoacetaldehyde  (cytosol)
   Genes: ABNIH4_RS24945
Subsystem: Phosphonate and phosphinate metabolism

1. L-Arabinonate hydro-lyase, EC 4.2.1.25
   L-Arabinonate <-> 2-Dehydro-3-deoxy-L-pentonate + Water  (cytosol)
   Genes: ABNIH4_RS35675
Subsystem: Ascorbate and aldarate metabolism

1. Glucose-1-Phosphate Thymidylyltransferase, EC 2.7.7.24
   dTTP + D-Glucose 1-phosphate + proton -> dTDP-glucose(2-) + Diphosphate  (cytosol)
2. DTDPglucose 4, 6-Dehydratase, EC 4.2.1.46
   dTDP-glucose(2-) -> dTDP-4-dehydro-6-deoxy-alpha-D-glucose(2-) + Water  (cytosol)
Subsystem: Nucleotide sugar metabolism

1. UTP-Glucose-1-Phosphate Uridylyltransferase, EC 2.7.7.9
   D-Glucose 1-phosphate + proton + UTP <-> Diphosphate + UDPglucose  (cytosol)
2. UDPglucose 4-Epimerase, EC 5.1.3.2
   UDPglucose <-> UDP-D-galactose(2-)  (cytosol)
   Genes: ABNIH4_RS21340 or ABNIH4_RS30160
Subsystem: Galactose metabolism

1. glutamyl-tRNA reductase, EC 1.2.1.70
   L-Glutamyl-tRNA(Glu) + proton + Nicotinamide adenine dinucleotide phosphate - reduced -> L-Glutamate 1-semialdehyde + Nicotinamide adenine dinucleotide phosphate + tRNA (Glu)  (cytosol)
   Genes: ABNIH4_RS28100
2. Glutamyl-tRNA synthetase, EC 6.1.1.17
   ATP + L-glutamate + tRNA (Glu) -> AMP + L-Glutamyl-tRNA(Glu) + Diphosphate  (cytosol)
   Genes: ABNIH4_RS23330
Subsystem: tRNA Charging

1. Carboxylic Acid Dissociation, EC 4.2.1.1
   Carbon dioxide + Water <-> proton + Bicarbonate  (cytosol)
   Genes: ABNIH4_RS23440 or ABNIH4_RS21625
Subsystem: Miscellaneous

1. isochorismatase, EC 3.3.2.1
   Water + Isochorismate -> 2,3-Dihydro-2,3-dihydroxybenzoate + Pyruvate  (cytosol)
   Genes: ABNIH4_RS33470
Subsystem: Biosynthesis of siderophore group nonribosomal peptides

1. Indole-3-pyruvate decarboxylase, EC 4.1.1.43, 4.1.1.74
   proton + Indolepyruvate <-> Carbon dioxide + indol-3-ylacetaldehyde  (cytosol)
   Genes: ABNIH4_RS26385
Subsystem: Transport, extracellular

1. phosphonoacetaldehyde hydrolase, EC 3.11.1.1
   Water + Phosphonoacetaldehyde -> Acetaldehyde + hydrogenphosphate  (cytosol)
   Genes: ABNIH4_RS24950
Subsystem: Aminophosphonate metabolism

1. Inorganic Diphosphatase, EC 3.6.1.1
   Water + Diphosphate -> proton + 2 hydrogenphosphate  (cytosol)
   Genes: ABNIH4_RS38180
Subsystem: Oxidative phosphorylation